Roseburia intestinalis L1 82 (maitevs/proyecto_redes): Porphyrin and chlorophyll metabolism
Organism: Roseburia intestinalis
6 reactions and 6 genes.
The model file names no subsystems; reactions are grouped by the subsystem or pathway that their identifiers have in BiGG, VMH, KEGG or MetaCyc, so a group may be only a fragment of its pathway.

reaction | equation | compartment | EC | gene rule | PMID
Precorrin-3B C17-methyltransferase | S-Adenosyl-L-methionine + Precorrin 3B => S-Adenosyl-L-homocysteine + 3 Proton + Precorrin 4 | cytosol | 2.1.1.131 | 536231_5_1571_9_peg or 536231_5_1572_9_peg | -
Precorrin-4 C11-methyltransferase | S-Adenosyl-L-methionine + Precorrin 4 => S-Adenosyl-L-homocysteine + Proton + Precorrin 5 | cytosol | 2.1.1.133 | 536231_5_1570_peg | -
Precorrin-2 C20-methyltransferase | S-Adenosyl-L-methionine + Dihydrosirohydrochlorin => S-Adenosyl-L-homocysteine + Precorrin 3 A | cytosol | 2.1.1.130 | 536231_5_1575_peg | -
Precorrin-6A reductase | Proton + Nicotinamide adenine dinucleotide phosphate - reduced + Precorrin 6A => Nicotinamide adenine dinucleotide phosphate + Precorrin 6B | cytosol | 1.3.1.54 | 536231_5_1573_15_21_17_peg | -
Precorrin-6Y C5,15-methyltransferase (decarboxylating) | 2 S-Adenosyl-L-methionine + Precorrin 6B => 2 S-Adenosyl-L-homocysteine + Carbon dioxide + 2 Proton + Precorrin 8 | cytosol | 2.1.1.132 | 536231_5_1573_15_21_17_peg | -
Hydrogenobyrinate  <=> Hydrogenobyrinate a,c diamide | 2 ATP-energy + 2 L-glutamine + Water + Hydrogenobyrinate => 2 ADP + 2 L-glutamate + Proton + Hydrogenobyrinate a,c diamide + Diphosphate | cytosol | - | 536231_5_1574_27_peg | -

Genes: 536231_5_1570_peg, 536231_5_1571_9_peg, 536231_5_1572_9_peg, 536231_5_1575_peg, 536231_5_1573_15_21_17_peg, 536231_5_1574_27_peg